Pentose phosphate pathway in Peptoniphilus lacydonensis
Subsystem of 1673725.3 (emmamglass/ProbioticsAndWomensHealth), a genome-scale metabolic model of Peptoniphilus lacydonensis. It holds 12 reactions and 11 genes.
The model file names no subsystems; reactions are grouped by the subsystem or pathway that their identifiers have in BiGG, VMH, KEGG or MetaCyc, so a group may be only a fragment of its pathway.
Gene identifiers with a prefix, such as phar:NCTC13077_00815, appear to be sequence matches in KEGG and can belong to other species.

1. 2-Deoxy-D-Ribose-5-Phosphate Acetaldehyde-Lyase (D-Glyceraldehyde-3-Phosphate-Forming) (rxn00784_c), EC 4.1.2.4
   deoxyribose-5-phosphate <-> Acetaldehyde + Glyceraldehyde3-phosphate  (cytosol)
   Genes: phar:NCTC13077_00815

2. Transketolase (rxn34273_c), EC 2.2.1.1
   D-Xylulose5-phosphate + alpha-D-Ribose 5-phosphate <-> Sedoheptulose7-phosphate + Glyceraldehyde3-phosphate  (cytosol)
   Genes: phar:NCTC13077_00124

3. D-Fructose 6-phosphate:D-glyceraldehyde-3-phosphate glycolaldehyde transferase (rxn27536_c), EC 2.2.1.1
   D-Xylulose5-phosphate + D-Erythrose4-phosphate <-> Glyceraldehyde3-phosphate + 6-O-phosphonato-beta-D-fructofuranose  (cytosol)
   Genes: phar:NCTC13077_00124

4. Transaldolase (rxn33318_c), EC 2.2.1.2
   Glyceraldehyde3-phosphate + Sedoheptulose7-phosphate <-> D-fructose-6-phosphate + D-Erythrose4-phosphate  (cytosol)
   Genes: phar:NCTC13077_00830

5. Ribokinase (rxn33469_c), EC 2.7.1.15
   ATP + D-Ribose <-> ADP + H+ + ribose-5-phosphate  (cytosol)
   Genes: mbj:KQ51_01759

6. 5-phosphoribose isomerase (rxn38284_c), EC 5.3.1.6
   ribose-5-phosphate <-> D-Ribulose5-phosphate  (cytosol)
   Genes: phar:NCTC13077_00441

7. Erythrose-4-Phosphate Epimerase (rxn28146_c), EC 5.1.3.1
   D-Ribulose5-phosphate <-> D-Xylulose5-phosphate  (cytosol)
   Genes: phar:NCTC13077_00769

8. Phosphogluconate Dehydrogenase (Decarboxylating) (rxn38009_c), EC 1.1.1.351, 1.1.1.44
   6-Phospho-D-gluconate + NADP <-> NADPH + CO2 + D-Ribulose5-phosphate  (cytosol)
   Genes: snu:SPNA45_01674

9. 5-phosphoribose pyrophosphorylase (rxn38273_c), EC 2.7.6.1
   ATP + ribose-5-phosphate <-> AMP + H+ + PRPP  (cytosol)
   Genes: phar:NCTC13077_01217

10. Deoxyribokinase (rxn01987_c), EC 2.7.1.15
   ADP + H+ + deoxyribose-5-phosphate <-> Thyminose + ATP  (cytosol)
   Genes: mbj:KQ51_01759

11. D-Gluconate:Nadp+ 2-Oxidoreductase (rxn01277_c), EC 1.1.1.215
   GLCN + NADP <-> 2-Dehydro-D-gluconate + NADPH + H+  (cytosol)
   Genes: halu:HUG12_08345

12. Phosphoglucomutase (rxn34262_c), EC 5.4.2.2, 5.4.2.7
   Ribose 1-phosphate <-> alpha-D-Ribose 5-phosphate  (cytosol)
   Genes: phar:NCTC13077_00909 or sll:SLITO_v1c08020